Generated from BioCyc Pathway/Genome Database (SystemsBioinformatics/pub-data): tRNA charging
Organism: Pseudomonas putida KT2440
20 reactions and 20 genes.

1. ARGININE--TRNA-LIGASE-RXN, EC 6.1.1.19
   a tRNAArg + L-arginine + ATP -> an L-arginyl-[tRNAArg] + AMP + diphosphate  (CCO-CYTOSOL)
   Genes: PP_5089
   Note: BIOCYC: ARGININE--TRNA-LIGASE-RXN

2. L-lysine-transfer RNA ligase (LYSINE--TRNA-LIGASE-RXN), EC 6.1.1.6
   a tRNALys + L-lysine + ATP -> an L-lysyl-[tRNALys] + AMP + diphosphate  (CCO-CYTOSOL)
   Genes: PP_1496
   Note: BIOCYC: LYSINE--TRNA-LIGASE-RXN

3. L-leucine:tRNALeu ligase (AMP-forming) (LEUCINE--TRNA-LIGASE-RXN), EC 6.1.1.4
   a tRNALeu + L-leucine + ATP -> an L-leucyl-[tRNALeu] + AMP + diphosphate  (CCO-CYTOSOL)
   Genes: PP_4794
   Note: BIOCYC: LEUCINE--TRNA-LIGASE-RXN

4. L-tryptophan-tRNATrp ligase (AMP-forming) (TRYPTOPHAN--TRNA-LIGASE-RXN), EC 6.1.1.2
   a tRNATrp + L-tryptophan + ATP -> an L-tryptophanyl-[tRNATrp] + AMP + diphosphate  (CCO-CYTOSOL)
   Genes: PP_1311
   Note: BIOCYC: TRYPTOPHAN--TRNA-LIGASE-RXN

5. ASPARTATE--TRNA-LIGASE-RXN, EC 6.1.1.12
   tRNAasp + L-aspartate + ATP -> an L-aspartyl-[tRNAasp] + AMP + diphosphate  (CCO-CYTOSOL)
   Genes: PP_1213
   Note: BIOCYC: ASPARTATE--TRNA-LIGASE-RXN

6. L-proline:tRNAPro ligase (AMP-forming) (PROLINE--TRNA-LIGASE-RXN), EC 6.1.1.15
   a tRNAPro + L-proline + ATP -> an L-prolyl-[tRNAPro] + AMP + diphosphate  (CCO-CYTOSOL)
   Genes: PP_1205
   Note: BIOCYC: PROLINE--TRNA-LIGASE-RXN

7. RXN-16165, EC 6.1.1.10
   initiator tRNAMet + L-methionine + ATP -> an L-methionyl-[initiator tRNAMet] + AMP + diphosphate  (CCO-CYTOSOL)
   Genes: PP_1097
   Note: BIOCYC: RXN-16165

8. L-methionine:tRNAMet ligase (AMP-forming) (METHIONINE--TRNA-LIGASE-RXN), EC 6.1.1.10
   elongator tRNAMet + L-methionine + ATP -> an L-methionyl-[elongator tRNAMet] + AMP + diphosphate  (CCO-CYTOSOL)
   Genes: PP_1097
   Note: BIOCYC: METHIONINE--TRNA-LIGASE-RXN

9. L-valine:tRNAVal ligase (AMP-forming) (VALINE--TRNA-LIGASE-RXN), EC 6.1.1.9
   a tRNAVal + L-valine + ATP -> an L-valyl-[tRNAVal] + AMP + diphosphate  (CCO-CYTOSOL)
   Genes: PP_0977
   Note: BIOCYC: VALINE--TRNA-LIGASE-RXN

10. HISTIDINE--TRNA-LIGASE-RXN, EC 6.1.1.21
   a tRNAHis + L-histidine + ATP -> an L-histidyl-[tRNAHis] + AMP + diphosphate  (CCO-CYTOSOL)
   Genes: PP_0854
   Note: BIOCYC: HISTIDINE--TRNA-LIGASE-RXN

11. ALANINE--TRNA-LIGASE-RXN, EC 6.1.1.7
   a tRNAAla + ATP + L-alanine -> an L-alanyl-[tRNAAla] + AMP + diphosphate  (CCO-CYTOSOL)
   Genes: PP_4474
   Note: BIOCYC: ALANINE--TRNA-LIGASE-RXN

12. ASPARAGINE--TRNA-LIGASE-RXN, EC 6.1.1.22
   tRNAAsn + L-asparagine + ATP -> an L-asparaginyl-[tRNAAsn] + AMP + diphosphate  (CCO-CYTOSOL)
   Note: BIOCYC: ASPARAGINE--TRNA-LIGASE-RXN

13. ISOLEUCINE--TRNA-LIGASE-RXN, EC 6.1.1.5
   a tRNAIle + L-isoleucine + ATP -> an L-isoleucyl-[tRNAIle] + AMP + diphosphate  (CCO-CYTOSOL)
   Genes: PP_0603
   Note: BIOCYC: ISOLEUCINE--TRNA-LIGASE-RXN

14. L-tyrosine:tRNATyr ligase (AMP-forming) (TYROSINE--TRNA-LIGASE-RXN), EC 6.1.1.1
   a tRNATyr + L-tyrosine + ATP -> an L-tyrosyl-[tRNATyr] + AMP + diphosphate  (CCO-CYTOSOL)
   Genes: PP_0436
   Note: BIOCYC: TYROSINE--TRNA-LIGASE-RXN

15. L-serine:tRNASer ligase (AMP-forming) (SERINE--TRNA-LIGASE-RXN), EC 6.1.1.11
   a tRNAser + L-serine + ATP -> an L-seryl-[tRNAser] + AMP + diphosphate  (CCO-CYTOSOL)
   Genes: PP_4000
   Note: BIOCYC: SERINE--TRNA-LIGASE-RXN

16. GLYCINE--TRNA-LIGASE-RXN, EC 6.1.1.14
   a tRNAGly + glycine + ATP -> a glycyl-[tRNAGly] + AMP + diphosphate  (CCO-CYTOSOL)
   Genes: (PP_0060) or (PP_0061)
   Note: BIOCYC: GLYCINE--TRNA-LIGASE-RXN

17. CYSTEINE--TRNA-LIGASE-RXN, EC 6.1.1.16
   a tRNACys + L-cysteine + ATP -> an L-cysteinyl-[tRNACys] + AMP + diphosphate  (CCO-CYTOSOL)
   Genes: PP_2905
   Note: BIOCYC: CYSTEINE--TRNA-LIGASE-RXN

18. GlnRS (GLUTAMINE--TRNA-LIGASE-RXN), EC 6.1.1.18
   a tRNAGln + L-glutamine + ATP -> an L-glutaminyl-[tRNAGln] + AMP + diphosphate  (CCO-CYTOSOL)
   Genes: PP_2904
   Note: BIOCYC: GLUTAMINE--TRNA-LIGASE-RXN

19. L-phenylalanine:tRNAPhe ligase (AMP-forming) (PHENYLALANINE--TRNA-LIGASE-RXN), EC 6.1.1.20
   a tRNAPhe + L-phenylalanine + ATP -> an L-phenylalanyl-[tRNAPhe] + AMP + diphosphate  (CCO-CYTOSOL)
   Genes: (PP_2469) or (PP_2470)
   Note: BIOCYC: PHENYLALANINE--TRNA-LIGASE-RXN

20. L-threonine:tRNAThr ligase (AMP-forming) (THREONINE--TRNA-LIGASE-RXN), EC 6.1.1.3
   a tRNAThr + L-threonine + ATP -> an L-threonyl-[tRNAThr] + AMP + diphosphate  (CCO-CYTOSOL)
   Genes: PP_2465
   Note: BIOCYC: THREONINE--TRNA-LIGASE-RXN